Arginine biosynthesis - Marinobacter sp. MMG032
KEGG pathway mamm00220
Organism: Marinobacter sp. MMG032 (Prokaryotes > Bacteria > other Gammaproteobacteria > Marinobacter)
Genes are placed on KEGG's reference pathway by orthology. The organism may not use every step.
Only part of this genome's gene assignments is listed here.
Class: Metabolism > Amino acid metabolism

[Ornithine biosynthesis, glutamate => ornithine (module M00028, partly present)]
1) L-Glutamate => N-Acetyl-L-glutamate. Acetyl-CoA + L-Glutamate <=> CoA + N-Acetyl-L-glutamate (R00259, EC 2.3.1.1). Catalysed by amino-acid N-acetyltransferase: argA (ABNF92_12565).
2) N-Acetyl-L-glutamate => N-Acetyl-L-glutamate 5-phosphate. ATP + N-Acetyl-L-glutamate <=> ADP + N-Acetyl-L-glutamate 5-phosphate (R02649, EC 2.7.2.8). Catalysed by acetylglutamate kinase: argB (ABNF92_12550).
3) N-Acetyl-L-glutamate 5-phosphate => N-Acetyl-L-glutamate 5-semialdehyde. N-Acetyl-L-glutamate 5-semialdehyde + Orthophosphate + NADP+ <=> N-Acetyl-L-glutamate 5-phosphate + NADPH + H+ (R03443, EC 1.2.1.38). Catalysed by N-acetyl-gamma-glutamyl-phosphate reductase: argC (ABNF92_07565).
4) N-Acetyl-L-glutamate 5-semialdehyde => N-Acetylornithine. Reaction R02283.
5) N-Acetylornithine => L-Ornithine. N-Acetylornithine + H2O <=> Acetate + L-Ornithine (R00669, EC 3.5.1.16). Catalysed by acetylornithine deacetylase: argE (ABNF92_12560).

[Ornithine-ammonia cycle (module M00978, partly present)]
1) Ammonia => L-Glutamine. Reaction R00253.
2) L-Glutamine => Carbamoyl phosphate. 2 ATP + L-Glutamine + HCO3- + H2O <=> 2 ADP + Orthophosphate + L-Glutamate + Carbamoyl phosphate (R00575, EC 6.3.5.5). Catalysed by carbamoyl-phosphate synthase large subunit: carB (ABNF92_13650); carbamoyl-phosphate synthase small subunit: carA (ABNF92_13645).
3) Carbamoyl phosphate => L-Citrulline. Carbamoyl phosphate + L-Ornithine <=> Orthophosphate + L-Citrulline (R01398, EC 2.1.3.3). Catalysed by ornithine carbamoyltransferase: argF (ABNF92_05825).
4) L-Citrulline => N-(L-Arginino)succinate. Reaction R01954.
5) N-(L-Arginino)succinate => L-Arginine. N-(L-Arginino)succinate <=> Fumarate + L-Arginine (R01086, EC 4.3.2.1). Catalysed by argininosuccinate lyase: argH (ABNF92_08475).
6) L-Arginine => CO2 + Ammonia. Reaction R13308.

[Further reactions]
* N-Acetyl-L-citrulline => L-Citrulline. N-Acetyl-L-citrulline + H2O <=> Acetate + L-Citrulline (R09107, EC 3.5.1.16). Catalysed by acetylornithine deacetylase: argE.
* L-Glutamate <=> Ammonia. L-Glutamate + NAD+ + H2O <=> 2-Oxoglutarate + Ammonia + NADH + H+ (R00243, EC 1.4.1.2). Catalysed by glutamate dehydrogenase: ABNF92_15850.
* L-Glutamate <=> Ammonia. L-Glutamate + NADP+ + H2O <=> 2-Oxoglutarate + Ammonia + NADPH + H+ (R00248, EC 1.4.1.4). Catalysed by glutamate dehydrogenase (NADP+): gdhA (ABNF92_09540).
* L-Glutamine => Ammonia. L-Glutamine + H2O <=> L-Glutamate + Ammonia (R00256, EC 6.3.5.5). Catalysed by carbamoyl-phosphate synthase large subunit: carB; carbamoyl-phosphate synthase small subunit: carA.
* Urea => Ammonia + HCO3-. Urea + 2 H2O <=> HCO3- + 2 Ammonia (R13420, EC 3.5.1.5). Catalysed by urease subunit alpha: ureC (ABNF92_14895); urease subunit gamma: ureA (ABNF92_14885).
* 2-Oxoglutarate => L-Glutamate. L-Aspartate + 2-Oxoglutarate <=> Oxaloacetate + L-Glutamate (R00355, EC 2.6.1.1). Catalysed by aspartate aminotransferase: ABNF92_02520.
